One subsystem of AGORA2 Escherichia coli KTE68, a genome-scale metabolic model of Escherichia coli KTE68, version 2.01: 28 reactions and 18 genes.

1. oxidoreductase, EC 1.14.13.-
   2-Octaprenyl-3-methyl-6-methoxy-1,4-benzoquinone + NADPH + O2 → H2O + NADP+ + 2-Octaprenyl-3-methyl-5-hydroxy-6-methoxy-1,4-benzoquinone  (cytosol)
   Genes: 1182675.3.530_16.peg

2. 3-demethylubiquinone-9 3-o-methyltransferase, EC 2.1.1.64
   S-Adenosyl-L-methionine + 2-Octaprenyl-3-methyl-5-hydroxy-6-methoxy-1,4-benzoquinone ⇌ S-Adenosyl-L-homocysteine + Ubiquinone-8  (cytosol)
   Genes: 1182675.3.2660_11.peg or 1182675.3.2660_11.peg or 1182675.3.5125_11.peg or 1182675.3.5125_11.peg

3. S-adenosylmethione,2-demthylmenaquinone methyltransferase (menaquinone 7)
   S-Adenosyl-L-homocysteine + Menaquinol 7 + NADP+ → 2-Demethylmenaquinone 7 + S-Adenosyl-L-methionine + NADPH  (cytosol)

4. 1,4-dihydroxy-2-naphthoate polyprenyltransferase, EC 2.5.1.74
   2-Demethylmenaquinone 7 + CO2 + NADH + Diphosphate → 1,4-Dihydroxy-2-naphthoate + all-trans-Heptaprenyl diphosphate + NAD+  (cytosol)

5. 1,4-dihydroxy-2-naphthoate octaprenyltransferase
   1,4-Dihydroxy-2-naphthoate + all-trans-Octaprenyl diphosphate → 2-Demethylmenaquinone 8 + CO2 + H+ + Diphosphate  (cytosol)
   Genes: 1182675.3.4599.peg

6. S-adenosylmethione:2-demthylmenaquinone methyltransferase (menaquinone 8)
   2-Demethylmenaquinone 8 + S-Adenosyl-L-methionine ⇌ S-Adenosyl-L-homocysteine + H+ + Menaquinone 8  (cytosol)
   Genes: 1182675.3.4495.peg

7. 1,4-dihydroxy-2-naphthoate octaprenyltransferase, EC 2.5.1.74
   1,4-Dihydroxy-2-naphthoate + H+ + all-trans-Octaprenyl diphosphate → 2-Demethylmenaquinol 8 + CO2 + Diphosphate  (cytosol)

8. S-adenosylmethione:2-demthylmenaquinole methyltransferase (menaquinone 8), EC 2.1.1.163
   2-Demethylmenaquinol 8 + S-Adenosyl-L-methionine → S-Adenosyl-L-homocysteine + H+ + Menaquinol 8  (cytosol)

9. 3-Dimethylubiquinonol 3-methyltransferase, EC 2.1.1.64
   2-Octaprenyl-3-methyl-5-hydroxy-6-methoxy-1,4-benzoquinol + S-Adenosyl-L-methionine → S-Adenosyl-L-homocysteine + H+ + Ubiquinol-8  (cytosol)

10. 2-octaprenyl-6-hydroxyphenol methylase, EC 2.1.1.222, 2.1.1.64
   2-Octaprenyl-6-hydroxyphenol + S-Adenosyl-L-methionine → 2-Octaprenyl-6-methoxyphenol + S-Adenosyl-L-homocysteine + H+  (cytosol)
   Genes: 1182675.3.2660_11.peg or 1182675.3.2660_11.peg or 1182675.3.5125_11.peg or 1182675.3.5125_11.peg

11. 2-octaprenyl-6-methoxyphenol hydroxylase, EC 1.14.13.-
   2-Octaprenyl-6-methoxyphenol + O2 → 2-Octaprenyl-6-methoxy-1,4-benzoquinone + H2O  (cytosol)
   Genes: 1182675.3.3357.peg

12. 2-octaprenyl-6-methoxyphenol hydroxylase (anaerobic), EC 1.14.13.-
   2-Octaprenyl-6-methoxyphenol + 2 ATP + 3 H2O + NAD+ → 2-Octaprenyl-6-methoxy-1,4-benzoquinol + 2 ADP + 3 H+ + NADH + 2 phosphate  (cytosol)

13. 2-Octaprenyl-6-methoxy-benzoquinol methylase, EC 2.1.1.201
   2-Octaprenyl-6-methoxy-1,4-benzoquinol + S-Adenosyl-L-methionine → 2-Octaprenyl-3-methyl-6-methoxy- 1,4-benzoquinol + S-Adenosyl-L-homocysteine + H+  (cytosol)

14. 2-Octaprenyl-3-methyl-6-methoxy-1,4-benzoquinol hydroxylase (anaerobic), EC 1.14.13.-
   2-Octaprenyl-3-methyl-6-methoxy- 1,4-benzoquinol + 2 ATP + 3 H2O + NAD+ → 2-Octaprenyl-3-methyl-5-hydroxy-6-methoxy-1,4-benzoquinol + 2 ADP + 3 H+ + NADH + 2 phosphate  (cytosol)

15. Chorismate pyruvate lyase, EC 4.1.3.40
   chorismate → 4-hydroxybenzoate + Pyruvate  (cytosol)
   Genes: 1182675.3.4802_1.peg

16. Hydroxybenzoate octaprenyltransferase, EC 2.5.1.39
   4-hydroxybenzoate + all-trans-Octaprenyl diphosphate → 3-Octaprenyl-4-hydroxybenzoate + Diphosphate  (cytosol)
   Genes: 1182675.3.4803_4.peg

17. Octaprenyl-hydroxybenzoate decarboxylase, EC 4.1.1.-
   3-Octaprenyl-4-hydroxybenzoate + H+ → 2-Octaprenylphenol + CO2  (cytosol)
   Genes: 1182675.3.4503_6.peg

18. R04987, EC 1.14.13.-
   2-Octaprenylphenol + H+ + NADPH + O2 → 2-Octaprenyl-6-hydroxyphenol + H2O + NADP+  (cytosol)
   Genes: 1182675.3.3356.peg

19. 2-Octaprenylphenol hydroxylase (anaerobic)
   2-Octaprenylphenol + 2 ATP + 3 H2O + NAD+ → 2-Octaprenyl-6-hydroxyphenol + 2 ADP + 3 H+ + NADH + 2 phosphate  (cytosol)

20. 2 succinyl 6 hydroxy 2 4 cyclohexadiene 1 carboxylate synthase, EC 4.2.99.20, 2.2.1.9
   2-Oxoglutarate + H+ + Isochorismate ⇌ 2-Succinyl-6-hydroxy-2,4-cyclohexadiene-1-carboxylate + CO2 + Pyruvate  (cytosol)

21. O-succinylbenzoate-CoA synthase, EC 4.2.1.-
   2-Succinyl-6-hydroxy-2,4-cyclohexadiene-1-carboxylate → H2O + o-Succinylbenzoate  (cytosol)
   Genes: 1182675.3.2694.peg

22. o-succinylbenzoate-CoA ligase, EC 6.2.1.26
   ATP + CoA + o-Succinylbenzoate → AMP + Diphosphate + O-Succinylbenzoyl-CoA  (cytosol)
   Genes: 1182675.3.2693.peg

23. 1,4-dihydroxy-2-naphthoyl-CoA synthase
   H+ + O-Succinylbenzoyl-CoA → 1,4-Dihydroxy-2-naphthoyl-CoA + H2O  (cytosol)
   Genes: A1U9_RS09240

24. 1,4-dihydroxy-2-naphthoyl-CoA hydrolase
   1,4-Dihydroxy-2-naphthoyl-CoA + H2O → CoA + 1,4-Dihydroxy-2-naphthoate + H+  (cytosol)
   Genes: 1182675.3.1950.peg

25. naphthoate synthase, EC 4.1.3.36
   O-Succinylbenzoyl-CoA → CoA + 1,4-Dihydroxy-2-naphthoate  (cytosol)
   Genes: 1182675.3.2695.peg

26. isochorismate synthase, EC 5.4.99.6
   chorismate ⇌ Isochorismate  (cytosol)
   Genes: 1182675.3.2698.peg

27. 2-succinyl-5-enolpyruvyl-6-hydroxy-3-cyclohexene-1-carboxylic-acid synthase, EC 2.2.1.9
   2-Oxoglutarate + H+ + Isochorismate → 2-Succinyl-5-enolpyruvyl-6-hydroxy-3-cyclohexene-1-carboxylate + CO2  (cytosol)
   Genes: 1182675.3.2697.peg

28. 2-succinyl-6-hydroxy-2,4-cyclohexadiene-1-carboxylate synthase, EC 4.2.99.20
   2-Succinyl-5-enolpyruvyl-6-hydroxy-3-cyclohexene-1-carboxylate → 2-Succinyl-6-hydroxy-2,4-cyclohexadiene-1-carboxylate + Pyruvate  (cytosol)
   Genes: 1182675.3.2696.peg

Subsystem: Ubiquinone and other terpenoid-quinone biosynthesis